One subsystem of KBase model GCF_000340435.2, a genome-scale metabolic model of Mycobacterium haemophilum DSM 44634: 19 reactions and 19 genes.
The model file names no subsystems; reactions are grouped by the subsystem or pathway that their identifiers have in BiGG, VMH, KEGG or MetaCyc, so a group may be only a fragment of its pathway.

1. acetyl-CoA:L-serine O-acetyltransferase, EC 2.3.1.30
   Acetyl-CoA + L-Serine → CoA + O-Acetyl-L-serine  (cytosol)
   Genes: B586_RS12915

2. O3-acetyl-L-serine:hydrogen-sulfide 2-amino-2-carboxyethyltransferase, EC 2.5.1.47, 2.5.1.65
   H2S + O-Acetyl-L-serine → Acetate + L-Cysteine  (cytosol)
   Genes: (B586_RS16580 and B586_RS12910) or (B586_RS13960 and B586_RS18295)

3. L-Cysteine hydrogen-sulfide-lyase (deaminating; pyruvate-forming), EC 4.1.99.1, 4.4.1.1, 4.4.1.28
   H2O + L-Cysteine → NH3 + Pyruvate + H+ + H2S  (cytosol)
   Genes: B586_RS15280

4. O4-succinyl-L-homoserine:hydrogen sulfide S-(3-amino-3-carboxypropyl)transferase, EC 2.5.1.-, 2.5.1.48
   H2S + O-Succinyl-L-homoserine → Succinate + Homocysteine  (cytosol)
   Genes: B586_RS04380 and B586_RS02175

5. S-Adenosyl-L-methionine:L-homocysteine S-methyltransferase, EC 2.1.1.10
   S-Adenosyl-L-methionine + Homocysteine → S-Adenosyl-homocysteine + L-Methionine + H+  (cytosol)
   Genes: B586_RS13465

6. S-Adenosyl-L-homocysteine homocysteinylribohydrolase, EC 3.2.2.9
   H2O + S-Adenosyl-homocysteine ⇌ Adenine + S-Ribosylhomocysteine  (cytosol)
   Genes: B586_RS05105

7. Methylthioadenosine methylthioribohydrolase, EC 3.2.2.16, 3.2.2.9
   H2O + 5-Methylthioadenosine ⇌ Adenine + 5-Methylthio-D-ribose  (cytosol)
   Genes: B586_RS05105

8. S-methyl-5'-thioadenosine:phosphate S-methyl-5-thio-alpha-D-ribosyl-transferase, EC 2.4.2.28
   Phosphate + 5-Methylthioadenosine ⇌ Adenine + methylthioribose-1-phosphate  (cytosol)
   Genes: B586_RS03010

9. S-Adenosyl-L-homocysteine hydrolase, EC 3.3.1.1
   H2O + S-Adenosyl-homocysteine ⇌ Homocysteine + Adenosine  (cytosol)
   Genes: B586_RS04925

10. 5-Methyltetrahydropteroyltri-L-glutamate:L-homocysteine S-methyltransferase, EC 2.1.1.14
   Homocysteine + 5-Methyltetrahydropteroyltri-L-glutamate ⇌ L-Methionine + Tetrahydropteroyltri-L-glutamate  (cytosol)
   Genes: B586_RS15035

11. ATP:L-methionine S-adenosyltransferase, EC 2.5.1.6
   H2O + ATP + L-Methionine → Phosphate + PPi + S-Adenosyl-L-methionine + H+  (cytosol)
   Genes: B586_RS08795

12. S-adenosyl-L-methionine carboxy-lyase [(5-deoxy-5-adenosyl)(3-aminopropyl)methylsulfonium-forming], EC 4.1.1.50
   S-Adenosyl-L-methionine + H+ → CO2 + S-Adenosylmethioninamine  (cytosol)

13. S-Adenosylmethioninamine:putrescine 3-aminopropyltransferase, EC 2.5.1.16
   Putrescine + S-Adenosylmethioninamine → H+ + 5-Methylthioadenosine + Spermidine  (cytosol)
   Genes: B586_RS08360

14. L-methionine:oxidized-thioredoxin S-oxidoreductase, EC 1.8.4.13, 1.8.4.14
   H2O + L-Methionine + trdox ⇌ L-Methionine S-oxide + trdrd  (cytosol)
   Genes: B586_RS00870

15. O-acetyl-L-homoserine acetate-lyase (L-homocysteine forming)
   H2S2O3 + O-Acetyl-L-homoserine + trdrd → Acetate + H+ + Sulfite + Homocysteine + trdox  (cytosol)
   Genes: B586_RS04380 and B586_RS02175

16. 5-Methyltetrahydrofolate:L-homocysteine S-methyltransferase, EC 2.1.1.13
   Homocysteine + 5-Methyltetrahydrofolate ⇌ L-Methionine + Tetrahydrofolate  (cytosol)
   Genes: B586_RS11745

17. 2-keto-4-methylthiobutyrate transamination, EC 2.6.1.5, 2.6.1.57
   L-Glutamate + 4-methylthio 2-oxobutyrate ⇌ 2-Oxoglutarate + L-Methionine  (cytosol)
   Genes: B586_RS16500

18. O-acetyl-L-homoserine:hydrogen sulfide S-(3-amino-3-carboxypropyl)transferase, EC 2.5.1.49, 4.2.99.10
   H2S + O-Acetyl-L-homoserine → Acetate + Homocysteine  (cytosol)
   Genes: B586_RS04380 and B586_RS02175

19. Acetyl-CoA:L-homoserine O-acetyltransferase, EC 2.3.1.31
   Acetyl-CoA + L-Homoserine → CoA + O-Acetyl-L-homoserine  (cytosol)
   Genes: B586_RS04375

Genes: B586_RS12915, B586_RS05105, B586_RS13465, B586_RS16580, B586_RS12910, B586_RS13960, B586_RS18295, B586_RS03010, B586_RS04380, B586_RS02175, B586_RS15035, B586_RS15280, B586_RS08795, B586_RS00870, B586_RS04375, B586_RS16500, B586_RS11745, B586_RS08360, B586_RS04925

Subsystem: Cysteine and methionine metabolism